Pathway: Carbapenem biosynthesis - Escherichia coli O145:H28 RM13516 (EHEC)
KEGG pathway ecoh00332
Organism: Escherichia coli O145:H28 RM13516 (EHEC) (Prokaryotes > Bacteria > Enterobacteria > Escherichia)
Projected from a reference pathway through KEGG orthologs, so not all of it need apply to this organism.
Class: Metabolism > Biosynthesis of other secondary metabolites

Carbapenems are broad-spectrum beta-lactam antibiotics, which are often considered as the antibiotics of last resort. A naturally occurring carbapenem, thienamycin, was first discovered in Streptomyces cattleya. This diagram shows how a simple carbapenem, carbapenem-3-carboxylate, is synthesized from malonyl-CoA and pyrroline-5-carboxylate. For structurally complex carbapenems, such as thienamycin, olivanic acid, epi-thienamycin and carbapenems of the OA-6129 group, uncertainty remains about the mechanism and timing for the inversion of the C-5 carbapenam bridgehead, the desaturation of the C-2/C-3 bond and the attachment of the C-2 and C-6 side chains.

Reactions:
* L-Glutamate => L-Glutamyl 5-phosphate. ATP + L-Glutamate <=> ADP + L-Glutamyl 5-phosphate (R00239, EC 2.7.2.11). Catalysed by glutamate 5-kinase: proB (ECRM13516_0251).
* L-Glutamyl 5-phosphate => L-Glutamate 5-semialdehyde. L-Glutamate 5-semialdehyde + Orthophosphate + NADP+ <=> L-Glutamyl 5-phosphate + NADPH + H+ (R03313, EC 1.2.1.41). Catalysed by glutamate-5-semialdehyde dehydrogenase: proA (ECRM13516_0252).

Compounds on the reference map, across all species:
CoA; L-Glutamate; Malonyl-CoA; L-Proline; Pantetheine; Pantetheine 4'-phosphate; L-Glutamate 5-semialdehyde; L-Glutamyl 5-phosphate; (S)-1-Pyrroline-5-carboxylate; Thienamycin; (5R)-Carbapen-2-em-3-carboxylate; Epithienamycin E; (2S,5S)-trans-Carboxymethylproline; (3S,5S)-Carbapenam-3-carboxylic acid; 8-Dehydroxythienamycin; Northienamycin; PS-5; OA-6129 B1; OA-6129 B2; N-Acetylthienamycin; Epithienamycin F; OA-6129 A; OA-6129 C; MM 4550; Deacetylepithienamycin F; C20818; C20819; 2,3-Dihydrothienamycin; C20821; C20822; C20823; (2R,3R,5R)-2-(S-Pantetheinyl)-carbapenam-3-carboxylate; (2R,3R,5S,6R)-6-(Methyl)-2-(S-pantetheinyl)-carbapenam-3-carboxylate; (2R,3R,5S,6R)-6-(Ethyl)-2-(S-pantetheinyl)-carbapenam-3-carboxylate; 6-Desethyl-OA-6129 A; C23073

Related pathways:
* Arginine and proline metabolism
